One subsystem of Path2Models BMID000000140685, a genome-scale metabolic model of Filifactor alocis (strain ATCC 35896 / D40 B5): 1 reaction and 1 gene.
The model assigns no subsystems; reactions are grouped by the KEGG pathway of their KEGG reaction, so a group may be only a fragment of its pathway. Arrows are two-way because the pipeline did not curate directions.

reaction | equation | compartment | EC | gene rule | PMID
acetaldehyde:NAD+ oxidoreductase (CoA-acetylating) | H(+) + NADH(2-) + acetyl-CoA(4-) ⇌ CoA + acetaldehyde + NAD(+) | intracellular | 1.2.1.10 | MetaCyc_GHHW_1470_MONOMER | -

Subsystem: Dioxin degradation